Model Exported from COBRA Toolbox (emilpaulitz/PCM): Plastoquinone biosynthesis
Organism: Arabidopsis thaliana
5 reactions and 10 genes.

1. L-tyrosine:2-oxoglutarate aminotransferase, EC 2.6.1.1, 2.6.1.9
   alpha-Ketoglutarate, 2-Oxoglutarate + H+, proton + L-Tyrosine ⇌ Glutamate + 3-(4-Hydroxyphenyl)pyruvate  (chloroplast)
   Genes: ASP5 [AT4G31990] or ASP3 [AT5G11520] or HISN6B [AT1G71920] or HPA1 [AT5G10330] or AAT [AT2G22250]

2. 4-hydroxyphenylpyruvate:oxygen oxidoreductase (hydroxylating,decarboxylating); 1.13.11.27
   O2, oxygen + 3-(4-Hydroxyphenyl)pyruvate → CO2, carbon dioxide + Homogentisate  (chloroplast)
   Genes: PDS1 [AT1G06570]

3. all-trans-nonaprenyl-diphosphate:homogentisate nonaprenyltransferase (decarboxylating); 2.5.1.117
   all-trans-Nonaprenyl diphosphate + Homogentisate ⇌ CO2, carbon dioxide + Diphosphate, Pyrophosphate + 3 H+, proton + 2-Methyl-6-solanyl-1,4-benzoquinol  (chloroplast)
   Genes: HST [AT3G11945]

4. geranylgeranyl-diphosphate:isopentenyl-diphosphate transtransferase (adding 5 isopentenyl units; 2.5.1.85
   3 H+, proton + 5 [PR0101] Isopentenyl_diphosphate + Geranylgeranyl_diphosphate → 5 Diphosphate, Pyrophosphate + all-trans-Nonaprenyl diphosphate  (chloroplast)
   Genes: SPS2 [AT1G17050] or SPS1 [AT1G78510]

5. S-adenosyl-L-methionine:2-methyl-6-solanyl-1,4-benzoquinol C3-methyltransferase, EC 2.1.1.295
   S-Adenosylmethionine + 2-Methyl-6-solanyl-1,4-benzoquinol → Adenosylhomocysteine + H+, proton + Plastoquinol-9  (chloroplast)
   Genes: APG1 [AT3G63410]